# Cardiolipin Biosynthesis CL(a-15:0/i-15:0/19:0/i-22:0) (PW535416)

Organism: Mus musculus
Category: Metabolic
Propagated by homology from PW411489

## Summary
Cardiolipin (CL) is an important component of the inner mitochondrial membrane where it constitutes about 20% of the total lipid composition. It is essential for the optimal function of numerous enzymes that are involved in mitochondrial energy metabolism (Wikipedia). Cardiolipin biosynthesis occurs mainly in the mitochondria, but there also exists an alternative synthesis route for CDP-diacylglycerol that takes place in the endoplasmic reticulum. This second route may supplement this pathway. All membrane-localized enzymes are coloured dark green in the image. First, dihydroxyacetone phosphate (or glycerone phosphate) from glycolysis is used by the cytosolic enzyme glycerol-3-phosphate dehydrogenase [NAD(+)] to synthesize sn-glycerol 3-phosphate. Second, the mitochondrial outer membrane enzyme glycerol-3-phosphate acyltransferase esterifies an acyl-group to the sn-1 position of sn-glycerol 3-phosphate to form 1-acyl-sn-glycerol 3-phosphate (lysophosphatidic acid or LPA). Third, the enzyme 1-acyl-sn-glycerol-3-phosphate acyltransferase converts LPA into phosphatidic acid (PA or 1,2-diacyl-sn-glycerol 3-phosphate) by esterifying an acyl-group to the sn-2 position of the glycerol backbone. PA is then transferred to the inner mitochondrial membrane to continue cardiolipin synthesis. Fourth, magnesium-dependent phosphatidate cytidylyltransferase catalyzes the conversion of PA into CDP-diacylglycerol. Fifth, CDP-diacylglycerol--glycerol-3-phosphate 3-phosphatidyltransferase synthesizes phosphatidylglycerophosphate (PGP). Sixth, phosphatidylglycerophosphatase and protein-tyrosine phosphatase dephosphorylates PGP to form phosphatidylglycerol (PG). Last, cardiolipin synthase catalyzes the synthesis of cardiolipin by transferring a phosphatidyl group from a second CDP-diacylglycerol to PG. It requires a divalent metal cation cofactor.

## Reactions among these elements
1. Dihydroxyacetone phosphate + NADH => Glycerol 3-phosphate + NAD; catalyst: Glycerol-3-phosphate dehydrogenase [NAD(+)], cytoplasmic (Gpd1)

## Proteins
Glycerol-3-phosphate dehydrogenase [NAD(+)], cytoplasmic (Gpd1, P13707); Glycerol-3-phosphate dehydrogenase [NAD(+)], cytoplasmic (Gpd1, Q5DTS5); 1-Acyl-sn-glycerol-3-phosphate acyltransferase epsilon (Agpat5, Q9D1E8); 1-acyl-sn-glycerol-3-phosphate acyltransferase epsilon (Agpat5, Q8CGN6); Phosphatidate cytidylyltransferase 2 (Cds2, Q99L43); Phosphatidate cytidylyltransferase 2 (Cds2, Q6NSU1); CDP-diacylglycerol--glycerol-3-phosphate 3-phosphatidyltransferase, mitochondrial (Pgs1, Q8BHF7); CDP-diacylglycerol--glycerol-3-phosphate 3-phosphatidyltransferase, mitochondrial (Pgs1, Q8R4R7); Phosphatidylglycerophosphatase and protein-tyrosine phosphatase 1 (Ptpmt1, Q66GT5); Phosphatidylglycerophosphatase and protein-tyrosine phosphatase 1 (Ptpmt1, Q9D622); Glycerol-3-phosphate acyltransferase; Cardiolipin synthase

## Genes in the diagram
Gpam, Crls1

## Metabolites
Anteisopentadecanoyl-CoA; CDP-DG(a-15:0/i-15:0); Coenzyme A; Cytidine monophosphate; Cytidine triphosphate; Dihydroxyacetone phosphate; Glycerol 3-phosphate; Hydrogen Ion; Isopentadecanoyl-CoA; NAD; NADH; PG(16:0/16:0); Phosphate; Pyrophosphate; Water